guanosine ribonucleotides de novo biosynthesis in Pseudomonas putida KT2440
Subsystem of RA8 (SystemsBioinformatics/pub-data), a genome-scale metabolic model of Pseudomonas putida KT2440. It holds 4 reactions and 4 genes.

1. GDP kinase (GDPKIN-RXN), EC 2.7.4.6
   ATP + GDP → ADP + GTP  (system)
   Genes: PP_0849

2. inosine-5'-monophosphate dehydrogenase;IMP dehydrogenase (IMP-DEHYDROG-RXN), EC 1.1.1.205
   IMP + NAD+ + H2O ⇌ NADH + H+ + XMP  (system)
   Genes: PP_1031

3. GMP synthase;xanthosine-5'-phosphate:L-glutamine amido-ligase (AMP-forming) (GMP-SYN-GLUT-RXN), EC 6.3.5.2
   ATP + L-glutamine + H2O + XMP → AMP + L-glutamate + GMP + diphosphate + 2 H+  (system)
   Genes: PP_1032

4. GMP kinase;guanylate kinase (GUANYL-KIN-RXN), EC 2.7.4.8
   ATP + GMP → ADP + GDP  (system)
   Genes: PP_5296

Genes: PP_0849, PP_1032, PP_5296, PP_1031